Flavonoid, isoflavonoid, and polyphenol metabolism in Yersinia enterocolitica subsp palearctica 105 5Rr
Subsystem of AGORA2 Yersinia enterocolitica subsp palearctica 105 5Rr, a genome-scale metabolic model of Yersinia enterocolitica subsp palearctica 105 5Rr, version 2.01. It holds 20 reactions and 19 genes.

1. S-Adenosyl-L-methionine:zymosterol C-methyltransferase (AMZMT)
   S-Adenosyl-L-methionine + zymosterol <-> S-Adenosyl-L-homocysteine + Fecosterol + proton  (cytosol)
   Genes: WP_005165383.1 or YE105_RS04945

2. S-Adenosyl-L-methionine: Cycloartenol Methyltransferase (CARTNLMT)
   S-Adenosyl-L-methionine + Cycloartenol <-> 24-Methylenecycloartanol + S-Adenosyl-L-homocysteine + proton  (cytosol)
   Genes: YE105_RS04945 or WP_005165383.1

3. S-Adenosyl-L-methionine:cytochrome-c-L-lysine N6-methyltransferase (CCLYSMT)
   Protein N6,N6-dimethyl-L-lysine + S-Adenosyl-L-methionine <-> Protein N6,N6,N6-trimethyl-L-lysine + S-Adenosyl-L-homocysteine  (cytosol)
   Genes: YE105_RS14360

4. S-Adenosyl-L-methionine:calmodulin-L-lysine N6-methyltransferase (CLYSMT)
   S-Adenosyl-L-methionine + Calmodulin L-lysine <-> S-Adenosyl-L-homocysteine + Calmodulin N6-methyl-L-lysine + proton  (cytosol)
   Genes: YE105_RS14360

5. S-adenosyl-L-methionine:16-methoxy-2,3-dihydro-3-hydroxytabersonine N-methyltransferase (MDHHTMT)
   16-Methoxy-2,3-dihydro-3-hydroxytabersonine + S-Adenosyl-L-methionine <-> S-Adenosyl-L-homocysteine + Deacetoxyvindoline + proton  (cytosol)
   Genes: YE105_RS04390 or WP_013649314.1

6. S-Adenosyl-L-methionine:5,7,4-trihydroxyflavone 4-O-methyltransferase (SMTHFMT)
   S-Adenosyl-L-methionine + Apigenin <-> Acacetin + S-Adenosyl-L-homocysteine + proton  (cytosol)
   Genes: WP_013649850.1 or YE105_RS10720

7. hydroxycinnamoyl-CoA:anthocyanidin 3,5-diglucoside 5-O-glucoside-6-O-hydroxycinnamoyltransferase (HCCOAHCLT)
   Caffeoyl-CoA + Pelargonidin 3,5-di-beta-D-glucoside <-> Coenzyme A + proton + Pelargonidin 3-glucoside 5-caffeoylglucoside  (cytosol)
   Genes: YE105_RS20485

8. hydroxycinnamoyl-CoA:anthocyanidin 3,5-diglucoside 5-O-glucoside-6-O-hydroxycinnamoyltransferase (HCCOAHCMLT)
   Caffeoyl-CoA + Delphinidin 3,5-diglucoside <-> Coenzyme A + Delphinidin 3-glucoside 5-caffoyl-glucoside + proton  (cytosol)
   Genes: YE105_RS20485

9. hydroxycinnamoyl-CoA:anthocyanidin 3,5-diglucoside 5-O-glucoside-6-O-hydroxycinnamoyltransferase (HCCOAHCT)
   4-coumaroyl-CoA(4-) + Pelargonidin 3,5-di-beta-D-glucoside <-> Pelargonidin 3-O-beta-D-glucoside 5-O-(6-coumaroyl-beta-D-glucoside) + Coenzyme A  (cytosol)
   Genes: YE105_RS20485

10. hydroxycinnamoyl-CoA:anthocyanidin 3,5-diglucoside 5-O-glucoside-6-O-hydroxycinnamoyltransferase (HCLCOAHCT)
   4-coumaroyl-CoA(4-) + Delphinidin 3,5-diglucoside <-> Delphinidin 3-O-beta-D-glucoside 5-O-(6-coumaroyl-beta-D-glucoside) + Coenzyme A  (cytosol)
   Genes: YE105_RS20485

11. hydroxycinnamoyl-CoA:anthocyanidin 3,5-diglucoside 5-O-glucoside-6-O-hydroxycinnamoyltransferase (HCMLCOAHCLT)
   Caffeoyl-CoA + Cyanin <-> Cyanidin 3-glucoside 5-caffeoylglucoside + Coenzyme A + proton  (cytosol)
   Genes: YE105_RS20485

12. hydroxycinnamoyl-CoA:anthocyanidin 3,5-diglucoside 5-O-glucoside-6-O-hydroxycinnamoyltransferase (HCMLCOAHCT)
   4-coumaroyl-CoA(4-) + Cyanin <-> Cyanidin 3-O-beta-D-glucoside 5-O-(6-coumaroyl-beta-D-glucoside) + Coenzyme A  (cytosol)
   Genes: YE105_RS20485

13. Malonyl-CoA:anthranilate N-malonyltransferase (MCOAMT)
   anthranilate + Malonyl-CoA <-> Coenzyme A + N-Malonylanthranilate  (cytosol)
   Genes: WP_004391708.1 or YE105_RS05115

14. (R)-mandelate:NAD+ 2-oxidoreductase (MNDLTOR)
   Nicotinamide adenine dinucleotide + (R)-Mandelate <-> Benzoylformate + proton + Nicotinamide adenine dinucleotide - reduced  (cytosol)
   Genes: WP_013650576.1 or YE105_RS19540 or WP_005158505.1

15. quercetin:oxygen 2,3-oxidoreductase (decyclizing) (QRCTNOR)
   O2 + Quercetin <-> 2-Protocatechoylphloroglucinolcarboxylate + carbon monoxide  (cytosol)
   Genes: WP_013649965.1 or WP_005157444.1

16. (R)-(+)-Citronellal:NAD+ Oxidoreductase (RCTRNLOR)
   Water + Nicotinamide adenine dinucleotide + (R)-(+)-Citronellal <-> Citronellate + 2 proton + Nicotinamide adenine dinucleotide - reduced  (cytosol)
   Genes: YE105_RS19540 or WP_013650576.1 or WP_005158505.1

17. (S)-(-)-Citronellal:NAD+ Oxidoreductase (SCTRNLOR)
   Water + Nicotinamide adenine dinucleotide + (S)-3,7-Dimethyloct-6-enal <-> Citronellate + 2 proton + Nicotinamide adenine dinucleotide - reduced  (cytosol)
   Genes: WP_013650576.1 or YE105_RS19540 or WP_005158505.1

18. UDPglucose:trans-cinnamate beta-D-glucosyltransferase (TCNMTGT)
   trans-Cinnamate + UDPglucose <-> trans-Cinnamoyl beta-D-glucoside + UDP  (cytosol)
   Genes: WP_005162567.1

19. violaxanthin-neoxanthin isomerase (epoxide-opening) (VXNTHNNI)
   Violaxanthin <-> Neoxanthin  (cytosol)
   Genes: WP_005159032.1 or YE105_RS06960 or YE105_RS03185

20. violaxanthin-neoxanthin isomerase (epoxide-opening) (VXTHNNXI)
   9-cis-Neoxanthin <-> 9-cis-Violaxanthin  (cytosol)
   Genes: YE105_RS03185 or YE105_RS06960 or WP_005159032.1